bin26.mdl (vicru93/Community-scale-metabolic-modelling-in-AD): Glycolysis / Gluconeogenesis
Organism: an organism or community that the file does not name
17 reactions and 45 genes.
The model file names no subsystems; reactions are grouped by the subsystem or pathway that their identifiers have in BiGG, VMH, KEGG or MetaCyc, so a group may be only a fragment of its pathway.

1. 2-Phospho-D-glycerate 2,3-phosphomutase (rxn01106_c0), EC 5.4.2.1, 5.4.2.11, 5.4.2.12
   2-Phospho-D-glycerate <-> 3-Phosphoglycerate  (cytosol)
   Genes: Anotacion_Arquea_Bin26_A6.CDS.1622_mRNA and Anotacion_Arquea_Bin26_A6.CDS.1622
   Rhea 15904; KEGG R01518; MetaNetX MNXR133115, MNXR102547

2. ATP:3-phospho-D-glycerate 1-phosphotransferase (rxn01100_c0), EC 2.7.2.3
   ATP + 3-Phosphoglycerate <-> ADP + 1,3-Bisphospho-D-glycerate  (cytosol)
   Genes: Anotacion_Arquea_Bin26_A6.CDS.692_mRNA and Anotacion_Arquea_Bin26_A6.CDS.692
   Rhea 14804; KEGG R01512; MetaNetX MNXR141087, MNXR102538

3. D-Glyceraldehyde-3-phosphate:NAD+ oxidoreductase(phosphorylating) (rxn00781_c0), EC 1.2.1.12, 1.2.1.59
   NAD + Phosphate + Glyceraldehyde3-phosphate <-> NADH + H+ + 1,3-Bisphospho-D-glycerate  (cytosol)
   Genes: Anotacion_Arquea_Bin26_A6.CDS.773_mRNA and Anotacion_Arquea_Bin26_A6.CDS.773
   Rhea 10303; KEGG R01061; MetaNetX MNXR100040

4. 3-Phospho-D-glyceroyl phosphate phosphohydrolase (rxn01103_c0), EC 3.6.1.7
   H2O + 1,3-Bisphospho-D-glycerate -> Phosphate + H+ + 3-Phosphoglycerate  (cytosol)
   Genes: Anotacion_Arquea_Bin26_A6.CDS.2114 and Anotacion_Arquea_Bin26_A6.CDS.2116 and Anotacion_Arquea_Bin26_A6.CDS.1649
   KEGG R01515; MetaNetX MNXR95410, MNXR141892

5. D-Glyceraldehyde-3-phosphate:NADP+ oxidoreductase(phosphorylating) (rxn00782_c0), EC 1.2.1.13, 1.2.1.59
   NADPH + H+ + 1,3-Bisphospho-D-glycerate -> NADP + Phosphate + Glyceraldehyde3-phosphate  (cytosol)
   Genes: Anotacion_Arquea_Bin26_A6.CDS.773_mRNA and Anotacion_Arquea_Bin26_A6.CDS.773
   Rhea 10298; KEGG R01063; MetaNetX MNXR100041

6. D-glyceraldehyde-3-phosphate aldose-ketose-isomerase (rxn00747_c0), EC 5.3.1.1
   Glyceraldehyde3-phosphate <-> Glycerone-phosphate  (cytosol)
   Genes: Anotacion_Arquea_Bin26_A6.CDS.691 and Anotacion_Arquea_Bin26_A6.CDS.691_mRNA
   Rhea 18588; KEGG R01015; MetaNetX MNXR104918

7. D-glyceraldehyde 3-phosphate:NADP+ oxidoreductase (rxn00779_c0), EC 1.2.1.9
   H2O + NADP + Glyceraldehyde3-phosphate -> NADPH + 2 H+ + 3-Phosphoglycerate  (cytosol)
   Genes: Anotacion_Arquea_Bin26_A6.CDS.362_mRNA and Anotacion_Arquea_Bin26_A6.CDS.362
   Rhea 14670; KEGG R01058; MetaNetX MNXR129576, MNXR106811

8. Ethanol:NAD+ oxidoreductase (rxn00543_c0), EC 1.1.1.1, 1.1.1.71
   NAD + Ethanol <-> NADH + H+ + Acetaldehyde  (cytosol)
   Genes: Anotacion_Arquea_Bin26_A6.CDS.588
   Rhea 25293; KEGG R00754; MetaNetX MNXR95725

9. 2-phospho-D-glycerate hydro-lyase (phosphoenolpyruvate-forming) (rxn00459_c0), EC 4.2.1.11
   2-Phospho-D-glycerate <-> H2O + Phosphoenolpyruvate  (cytosol)
   Genes: Anotacion_Arquea_Bin26_A6.CDS.433 and Anotacion_Arquea_Bin26_A6.CDS.433_mRNA
   Rhea 10167; KEGG R00658; MetaNetX MNXR97932

10. alpha-D-Glucose 1-phosphate 1,6-phosphomutase (rxn00704_c0), EC 5.4.2.2, 5.4.2.5
   Glucose-1-phosphate <-> D-glucose-6-phosphate  (cytosol)
   Genes: Anotacion_Arquea_Bin26_A6.CDS.1030
   Rhea 23539; KEGG R00959, R08639; MetaNetX MNXR102528, MNXR140129

11. Dihydrolipoamide:NAD+ oxidoreductase (rxn01241_c0), EC 1.8.1.4
   NAD + Dihydrolipoamide <-> NADH + H+ + Lipoamide  (cytosol)
   Genes: Anotacion_Arquea_Bin26_A6.CDS.339 and Anotacion_Arquea_Bin26_A6.CDS.339_mRNA
   Rhea 33062; KEGG R01698; MetaNetX MNXR100066

12. pyruvate:ferredoxin 2-oxidoreductase (CoA-acetylating) (rxn13974_c0), EC 1.2.7.-, 1.2.7.1
   CoA + Pyruvate + 2 Oxidizedferredoxin -> CO2 + Acetyl-CoA + H+ + 2 Reducedferredoxin  (cytosol)
   Genes: (Anotacion_Arquea_Bin26_A6.CDS.1999 and Anotacion_Arquea_Bin26_A6.CDS.1998 and Anotacion_Arquea_Bin26_A6.CDS.1998_mRNA and Anotacion_Arquea_Bin26_A6.CDS.1999_mRNA) or (Anotacion_Arquea_Bin26_A6.CDS.895 and Anotacion_Arquea_Bin26_A6.CDS.1997) or (Anotacion_Arquea_Bin26_A6.CDS.894 and Anotacion_Arquea_Bin26_A6.CDS.1996) or (Anotacion_Arquea_Bin26_A6.CDS.1040 and Anotacion_Arquea_Bin26_A6.CDS.893 and Anotacion_Arquea_Bin26_A6.CDS.1997)
   KEGG R01196; MetaNetX MNXR103066

13. Acetate:CoA ligase (ADP-forming) (rxn00172_c0), EC 6.2.1.13
   ADP + Phosphate + Acetyl-CoA -> ATP + CoA + Acetate  (cytosol)
   Genes: Anotacion_Arquea_Bin26_A6.CDS.140_mRNA and Anotacion_Arquea_Bin26_A6.CDS.140
   Rhea 15084; KEGG R00229; MetaNetX MNXR106436

14. Acetate:CoA ligase (AMP-forming) (rxn00175_c0), EC 6.2.1.1
   ATP + CoA + Acetate -> PPi + AMP + Acetyl-CoA + H+  (cytosol)
   Genes: Anotacion_Arquea_Bin26_A6.CDS.1042 and Anotacion_Arquea_Bin26_A6.CDS.525 and Anotacion_Arquea_Bin26_A6.CDS.525_mRNA and Anotacion_Arquea_Bin26_A6.CDS.1255 and Anotacion_Arquea_Bin26_A6.CDS.1255_mRNA and Anotacion_Arquea_Bin26_A6.CDS.1042_mRNA and Anotacion_Arquea_Bin26_A6.CDS.1038 and Anotacion_Arquea_Bin26_A6.CDS.1038_mRNA
   Rhea 23179; KEGG R00235; MetaNetX MNXR95413

15. phosphoglucose mutase (rxn20583_c0), EC 5.4.2.2
   Glucose-1-phosphate <-> 6-O-phosphonato-alpha-D-glucopyranose  (cytosol)
   Genes: Anotacion_Arquea_Bin26_A6.CDS.1030
   KEGG R00959

16. pyruvate:thiamin diphosphate acetaldehydetransferase (decarboxylating) (rxn00011_c0), EC 1.2.4.1, 2.2.1.6, 4.1.1.1
   Pyruvate + TPP + H+ -> CO2 + 2-Hydroxyethyl-ThPP  (cytosol)
   Genes: (Anotacion_Arquea_Bin26_A6.CDS.512_mRNA and Anotacion_Arquea_Bin26_A6.CDS.512) or (Anotacion_Arquea_Bin26_A6.CDS.1256_mRNA and Anotacion_Arquea_Bin26_A6.CDS.511_mRNA and Anotacion_Arquea_Bin26_A6.CDS.511 and Anotacion_Arquea_Bin26_A6.CDS.1256)
   KEGG R00014; MetaNetX MNXR102428

17. rxn00544 (rxn00544_c0), EC 4.1.1.1
   2-Hydroxyethyl-ThPP -> TPP + Acetaldehyde  (cytosol)
   KEGG R00755; MetaNetX MNXR102421